AGORA 1.03 Bacteroides plebeius M12, DSM 17135: Reactions with no subsystem
Organism: Bacteroides plebeius M12, DSM 17135
11 reactions and 23 genes.

1. ATP synthase (four protons for one ATP) (ATPS4)
   ADP [cytosol] + 4 H+ [extracellular space] + phosphate [cytosol] => ATP [cytosol] + H2O [cytosol] + 3 H+ [cytosol]
   Genes: 484018.6.peg.588 and 484018.6.peg.589 and 484018.6.peg.590 and 484018.6.peg.591 and 484018.6.peg.592 and 484018.6.peg.593 and 484018.6.peg.595 and 484018.6.peg.596

2. cytochrome oxidase bd (ubiquinol-8: 2 protons) (CYTBD)
   2 H+ [cytosol] + 0.5 O2 [cytosol] + Ubiquinol-8 [cytosol] => H2O [cytosol] + 2 H+ [extracellular space] + Ubiquinone-8 [cytosol]
   Genes: (484018.6.peg.2502 and 484018.6.peg.2503) or 484018.6.peg.951

3. hydrogen:ferredoxin oxidoreductase (HYD4)
   Reduced ferredoxin => Oxidized ferredoxin + Hydrogen  (cytosol)

4. hydrogenase (ubiquinone-8: 2 protons) (HYD1)
   Hydrogen [cytosol] + 2 H+ [cytosol] + Ubiquinone-8 [cytosol] => 2 H+ [extracellular space] + Ubiquinol-8 [cytosol]
   Genes: 484018.6.peg.2503

5. NADH dehydrogenase (ubiquinone-8 ) (NADH5)
   H+ + NADH + Ubiquinone-8 => NAD+ + Ubiquinol-8  (cytosol)
   Genes: 484018.6.peg.2636

6. NADH dehydrogenase (ubiquinone-8 & 3.5 protons) (NADH6), EC 1.6.5.3
   4.5 H+ [cytosol] + NADH [cytosol] + Ubiquinone-8 [cytosol] => 3.5 H+ [extracellular space] + NAD+ [cytosol] + Ubiquinol-8 [cytosol]
   Genes: 484018.6.peg.90 and 484018.6.peg.91 and 484018.6.peg.92 and 484018.6.peg.93 and 484018.6.peg.94 and 484018.6.peg.95 and 484018.6.peg.96 and 484018.6.peg.97 and 484018.6.peg.98 and 484018.6.peg.99

7. NADH dehydrogenase (demethylmenaquinone-8 & 0 protons) (NADH9)
   2-Demethylmenaquinone 8 + H+ + NADH => 2-Demethylmenaquinol 8 + NAD+  (cytosol)
   Genes: 484018.6.peg.2636

8. Cytochrome c nitrite reductase (NTRIR5)
   6 Ferricytochrome c + 2 H2O + Ammonium <=> 6 Ferrocytochrome C + 8 H+ + Nitrite  (cytosol)
   Genes: 484018.6.peg.1430

9. biomass536
   0.0078094 acyl carrier protein + 0.029088 Peptidoglycan polymer (n subunits) + 0.50006 L-alanine + 0.0078094 S-Adenosyl-L-methionine + 0.28827 L-argininium(1+) + 0.23468 L-asparagine + 0.23468 L-aspartate(1-) + 40.1701 ATP + 0.0078094 calcium(2+) + 0.0078094 Chloride + 0.0078094 CoA + 0.0078094 Co2+ + 0.029088 core oligosaccharide lipid A + 0.12988 CTP + 0.0078094 Cu2+ + 0.08898 L-cysteine + 0.011747 dATP + 0.011747 dCTP + 0.011747 dGTP + DNA replication + 0.011747 dTTP + 0.0078094 FAD + 0.0078094 Fe2+ + 0.0078094 Fe3+ + 0.25601 L-glutamine + 0.25601 L-glutamate(1-) + 0.5958 Glycine + 0.2091 GTP + 34.7965 H2O + 0.092623 L-histidine + 0.28255 L-isoleucine + 0.0078094 potassium + 0.43866 L-leucine + 0.33355 L-lysinium(1+) + 0.14934 L-methionine + 0.0078094 magnesium + 0.0078094 Mn2+ + 0.0078094 NAD+ + 0.0078094 NADP+ + 0.18056 L-phenylalanine + 0.21543 L-proline + Protein biosynthesis + 0.0078094 Pyridoxal 5-phosphate + 0.0078094 Riboflavin + RNA transcription + 0.2097 L-serine + 0.0078094 sulfate + 0.24665 L-threonine + 0.055157 L-tryptophan + 0.13425 L-tyrosine + 0.029088 Undecaprenyl diphosphate + 0.14027 UTP + 0.4116 L-valine + 0.0078094 Zinc => 0.029088 Peptidoglycan polymer (n-1 subunits) + 40 ADP + 0.0078094 apoprotein + Produced biomass + 40 H+ + 39.9922 phosphate + 0.6024 Diphosphate  (cytosol)

10. cytochrome oxidase bd (menaquinol-8: 2 protons) (CYTBD2)
   2 H+ [cytosol] + Menaquinol 8 [cytosol] + 0.5 O2 [cytosol] => H2O [cytosol] + 2 H+ [extracellular space] + Menaquinone 8 [cytosol]
   Genes: (484018.6.peg.2502 and 484018.6.peg.2503) or 484018.6.peg.951

11. NADH dehydrogenase (menaquinone-8 & 0 protons) (NADH10)
   H+ + Menaquinone 8 + NADH => Menaquinol 8 + NAD+  (cytosol)
   Genes: 484018.6.peg.2636

Genes: 484018.6.peg.588, 484018.6.peg.589, 484018.6.peg.590, 484018.6.peg.591, 484018.6.peg.592, 484018.6.peg.593, 484018.6.peg.595, 484018.6.peg.596, 484018.6.peg.2502, 484018.6.peg.2503, 484018.6.peg.951, 484018.6.peg.2636, 484018.6.peg.90, 484018.6.peg.91, 484018.6.peg.92, 484018.6.peg.93, 484018.6.peg.94, 484018.6.peg.95, 484018.6.peg.96, 484018.6.peg.97, 484018.6.peg.98, 484018.6.peg.99, 484018.6.peg.1430